A KEGG organism pathway
Organism: Wolbachia endosymbiont of Zaprionus tsacasi (Prokaryotes > Bacteria > Alphaproteobacteria > Wolbachia)
The steps and any description are KEGG's general ones. This genome's genes are matched to them by orthology.
Only part of this genome's gene assignments is listed here.

## Genes
- rpoZ (R0F63_03275): DNA-directed RNA polymerase subunit omega [K03060; EC 2.7.7.6]

This pathway is RNA polymerase - Wolbachia endosymbiont of Zaprionus tsacasi.
KEGG pathway wezt03020
Class: Genetic Information Processing > Transcription
